One subsystem of 1717.498 (emmamglass/Bacterial_Pathogens_GENRE_Database), a genome-scale metabolic model of Corynebacterium diphtheriae: 4 reactions and 2 genes.
The model file names no subsystems; reactions are grouped by the subsystem or pathway that their identifiers have in BiGG, VMH, KEGG or MetaCyc, so a group may be only a fragment of its pathway.
The model names genes by KEGG entries, such as cdb:CDBH8_1546. These are probably homologs, not this organism's own genes.

reaction | equation | compartment | EC | gene rule | PMID
1D-myo-Inositol 4-phosphate phosphohydrolase | Inositol 4-phosphate + H2O → Phosphate + L-Inositol | cytosol | 3.1.3.25 | cdb:CDBH8_1546 or cdp:CD241_1348 | -
CDPdiacylglycerol:myo-inositol 3-phosphatidyltransferase | L-Inositol + CDP-diacylglycerol ⇌ 1-Phosphatidyl-myo-inositol + CMP + H+ | cytosol | 2.7.8.11 | - | -
1-Phosphatidyl-D-myo-inositol inositolphosphohydrolase | H2O + 1-Phosphatidyl-myo-inositol ⇌ H+ + Inositol 1-phosphate + 1,2-Diacyl-sn-glycerol | cytosol | 3.1.4.3, 4.6.1.13 | - | -
1D-myo-Inositol 1-phosphate phosphohydrolase | Inositol 1-phosphate + H2O → L-Inositol + Phosphate | cytosol | 3.1.3.25 | cdb:CDBH8_1546 or cdp:CD241_1348 | -

Subsystem: Inositol phosphate metabolism